# Phosphatidylcholine Biosynthesis PC(24:1(15Z)/16:1(9Z)) (SMP0015031, PW015902)

Organism: Homo sapiens
Category: Metabolite Pathway / Metabolic

## Reactions and transport
1. PS(24:1(15Z)/16:1(9Z)) => PE(24:1(15Z)/16:1(9Z)) + Carbon dioxide; catalyst: Phosphatidylserine decarboxylase proenzyme (PISD)
2. PE(24:1(15Z)/16:1(9Z)) + S-Adenosylmethionine => S-Adenosylhomocysteine + PE-NMe(24:1(15Z)/16:1(9Z)); catalyst: Phosphatidylethanolamine N-methyltransferase (PEMT)
3. PE-NMe(24:1(15Z)/16:1(9Z)) + S-Adenosylmethionine => S-Adenosylhomocysteine + PE-NMe2(24:1(15Z)/16:1(9Z)); catalyst: Phosphatidylethanolamine N-methyltransferase (PEMT); EC 2.1.1.71
4. PE-NMe2(24:1(15Z)/16:1(9Z)) + S-Adenosylmethionine => PC(24:1(15Z)/16:1(9Z)) + S-Adenosylhomocysteine; catalyst: Phosphatidylethanolamine N-methyltransferase (PEMT); EC 2.1.1.71
5. Ethanolamine + Adenosine triphosphate => Adenosine diphosphate + Hydrogen Ion + O-Phosphoethanolamine; catalyst: Choline kinase alpha (CHKA); EC 2.7.1.82
6. Cytidine triphosphate + O-Phosphoethanolamine => CDP-Ethanolamine + Pyrophosphate; catalyst: Ethanolamine-phosphate cytidylyltransferase (PCYT2); EC 2.7.7.14
7. CDP-Ethanolamine + DG(24:1(15Z)/16:1(9Z)/0:0) => Cytidine monophosphate + PE(24:1(15Z)/16:1(9Z)); catalyst: Choline/ethanolaminephosphotransferase 1 (CEPT1)
8. Choline + Adenosine triphosphate => Adenosine diphosphate + Phosphorylcholine; catalyst: Choline kinase alpha (CHKA)
9. Cytidine triphosphate + Phosphorylcholine => CDP-Choline + Pyrophosphate; catalyst: Choline-phosphate cytidylyltransferase A (PCYT1A); EC 2.7.7.15
10. CDP-Choline + DG(24:1(15Z)/16:1(9Z)/0:0) => Cytidine monophosphate + PC(24:1(15Z)/16:1(9Z)) + Hydrogen Ion; catalyst: Choline/ethanolaminephosphotransferase 1 (CEPT1)

## Proteins
Phosphatidylethanolamine N-methyltransferase (PEMT, Q9UBM1); Phosphatidylserine decarboxylase proenzyme (PISD, Q9UG56); Ethanolamine-phosphate cytidylyltransferase (PCYT2, Q99447); Choline/ethanolaminephosphotransferase 1 (CEPT1, Q9Y6K0); Choline kinase alpha (CHKA, P35790); Choline-phosphate cytidylyltransferase A (PCYT1A, P49585)

## Metabolites
Adenosine diphosphate; Adenosine triphosphate; CDP-Choline; CDP-Ethanolamine; Carbon dioxide; Choline; Cytidine monophosphate; Cytidine triphosphate; DG(24:1(15Z)/16:1(9Z)/0:0); Ethanolamine; Hydrogen Ion; O-Phosphoethanolamine; PC(24:1(15Z)/16:1(9Z)); PE(24:1(15Z)/16:1(9Z)); PE-NMe(24:1(15Z)/16:1(9Z)); PE-NMe2(24:1(15Z)/16:1(9Z)); PS(24:1(15Z)/16:1(9Z)); Phosphorylcholine; Pyrophosphate; S-Adenosylhomocysteine; S-Adenosylmethionine

## Description
Phosphatidylcholines (PC) are a class of phospholipids that incorporate a phosphocholine headgroup into a diacylglycerol backbone. They are the most abundant phospholipid in eukaryotic cell membranes and has both structural and signalling roles. In eukaryotes, there exist two phosphatidylcholine biosynthesis pathways: the Kennedy pathway and the methylation pathway. The Kennedy pathway begins with the direct phosphorylation of free choline into phosphocholine followed by conversion into CDP-choline and subsequently phosphatidylcholine. It is the major synthesis route in animals. The methylation pathway involves the 3 successive methylations of phosphatidylethanolamine to form phosphatidylcholine. The first reaction of the Kennedy pathway involves the cytosol-localized enzyme choline/ethanolamine kinase catalyzing the conversion of choline into phosphocholine. Second, choline-phosphate cytidylyltransferase, localized to the endoplasmic reticulum membrane, catalyzes the conversion of phosphocholine to CDP-choline. Last, choline/ethanolaminephosphotransferase catalyzes phosphatidylcholine biosynthesis from CDP-choline. It requires either magnesium or manganese ions as cofactors. A parallel Kennedy pathway forms phosphatidylethanolamine from ethanolamine - the only difference being a different enzyme, ethanolamine-phosphate cytidylyltransferase, catalyzing the second step. Phosphatidylethanolamine is also synthesized from phosphatidylserine in the mitochondrial membrane by phosphatidylserine decarboxylase. Phosphatidylethanolamine funnels into the methylation pathway in which phosphatidylethanolamine N-methyltransferase (PEMT) then catalyzes three sequential N-methylation steps to convert phosphatidylethanolamine to phosphatidylcholine. PEMT uses S-adenosyl-L-methionine as a methyl donor.

## References
PMID 19915674, PMID 22791820, PMID 10893425, PMID 24387990, PMID 24387991, PMID 7918629, PMID 9083101, PMID 14702039